Psychrobacter_sp_S23_bc19_testmultiplegenomes (TheMEMOLab/SalmonMicrobialGenomeAtlas_SMGA): beta-Alanine metabolism
Organism: an organism or community that the file does not name
4 reactions and 7 genes.
The model file names no subsystems; reactions are grouped by the subsystem or pathway that their identifiers have in BiGG, VMH, KEGG or MetaCyc, so a group may be only a fragment of its pathway.

reaction | equation | compartment | EC | gene rule | PMID
L aspartate 1 carboxy lyase beta alanine forming | H+ + L-Aspartate -> CO2 + Beta-Alanine | cytosol | 4.1.1.11, 4.1.1.15 | Psychrobacter_sp._S23_bc19__testmultiplegenomes.RAST.CDS.2613 | -
3 aminopropanal NAD plus oxidoreductase | 2 H+ + Nicotinamide adenine dinucleotide - reduced + Beta-Alanine <-> H2O + Nicotinamide adenine dinucleotide + Beta-Aminopropion aldehyde | cytosol | 1.2.1.-, 1.2.1.19, 1.2.1.3 | Psychrobacter_sp._S23_bc19__testmultiplegenomes.RAST.CDS.967 or Psychrobacter_sp._S23_bc19__testmultiplegenomes.RAST.CDS.1558 or Psychrobacter_sp._S23_bc19__testmultiplegenomes.RAST.CDS.539 | -
Pantoate beta alanine ligase AMP forming | ATP + Beta-Alanine + pant_R -> 2 H+ + Diphosphate + AMP + pnto_R | cytosol | 6.3.2.1 | Psychrobacter_sp._S23_bc19__testmultiplegenomes.RAST.CDS.2691 | -
3 Oxopropanoate NAD plus oxidoreductase decarboxylating CoA acetylating | Nicotinamide adenine dinucleotide + Coenzyme A + Malonate semialdehyde <-> CO2 + Nicotinamide adenine dinucleotide - reduced + Acetyl-CoA | cytosol | 1.2.1.18, 1.2.1.27 | Psychrobacter_sp._S23_bc19__testmultiplegenomes.RAST.CDS.2007 or Psychrobacter_sp._S23_bc19__testmultiplegenomes.RAST.CDS.1544 | -

Genes: Psychrobacter_sp._S23_bc19__testmultiplegenomes.RAST.CDS.2613, Psychrobacter_sp._S23_bc19__testmultiplegenomes.RAST.CDS.2007, Psychrobacter_sp._S23_bc19__testmultiplegenomes.RAST.CDS.1544, Psychrobacter_sp._S23_bc19__testmultiplegenomes.RAST.CDS.967, Psychrobacter_sp._S23_bc19__testmultiplegenomes.RAST.CDS.1558, Psychrobacter_sp._S23_bc19__testmultiplegenomes.RAST.CDS.539, Psychrobacter_sp._S23_bc19__testmultiplegenomes.RAST.CDS.2691